EMBL GEMs Helicobacter canis NCTC 12740: Anaplerotic Reactions
Organism: Helicobacter canis NCTC 12740
3 reactions and 3 genes.
The model file names no subsystems; reactions are grouped by the subsystem or pathway that their identifiers have in BiGG, VMH, KEGG or MetaCyc, so a group may be only a fragment of its pathway.

1. Inorganic diphosphatase (PPA), EC 3.6.1.1
   H2O + Diphosphate => H+ + 2 Phosphate  (cytosol)
   Genes: WP_023928919.1 or WP_023929997.1

2. Inorganic triphosphatase (PPA2), EC 3.6.1.25
   H2O + Inorganic triphosphate => H+ + Phosphate + Diphosphate  (cytosol)
   Genes: WP_023928919.1

3. Phosphoenolpyruvate carboxylase (PPC), EC 4.1.1.31
   CO2 + H2O + Phosphoenolpyruvate => H+ + Oxaloacetate + Phosphate  (cytosol)
   Genes: WP_034578364.1

Genes: WP_023928919.1, WP_023929997.1, WP_034578364.1